sucrose biosynthesis III in an organism or community that the file does not name
Subsystem of DL (cumbof/muODE), a genome-scale metabolic model of an organism or community that the file does not name. It holds 4 reactions and 1 gene.

1. D-glucose-6-phosphate aldose-ketose-isomerase, EC 5.3.1.9
   D-glucose-6-phosphate ⇌ D-fructose-6-phosphate  (cytosol)
   Genes: CP102280_1_2440

2. beta-D-Glucose 6-phosphate ketol-isomerase, EC 5.3.1.9
   beta-D-Glucose 6-phosphate ⇌ D-fructose-6-phosphate  (cytosol)
   Genes: CP102280_1_2440

3. alpha-D-Glucose 6-phosphate ketol-isomerase, EC 5.3.1.9
   D-glucose-6-phosphate ⇌ beta-D-Glucose 6-phosphate  (cytosol)
   Genes: CP102280_1_2440

4. alpha-D-Glucose 6-phosphate ketol-isomerase, EC 5.3.1.9
   6-O-phosphonato-alpha-D-glucopyranose ⇌ 6-O-phosphonato-beta-D-fructofuranose  (cytosol)
   Genes: CP102280_1_2440